One subsystem of ecModel_batch (SysBioChalmers/EnzymeConstrained_humanModels), a genome-scale metabolic model of Homo sapiens: 1411 reactions and 129 genes (part 4 of 7).

573. (No24)
   1.177e-05 prot_P20813 [extracellular] + pmet_HMR_0950 [cytosol] => 11,12-EET [cytosol] + H2O [cytosol] + NADP+ [cytosol]
   Genes: CYP2B6

574. (No25)
   2.1786e-05 prot_P24903 [extracellular] + pmet_HMR_0950 [cytosol] => 11,12-EET [cytosol] + H2O [cytosol] + NADP+ [cytosol]
   Genes: CYP2F1

575. (No26)
   2.1786e-05 prot_Q16696 [extracellular] + pmet_HMR_0950 [cytosol] => 11,12-EET [cytosol] + H2O [cytosol] + NADP+ [cytosol]
   Genes: CYP2A13

576. (No27)
   2.1786e-05 prot_P20853 [extracellular] + pmet_HMR_0950 [cytosol] => 11,12-EET [cytosol] + H2O [cytosol] + NADP+ [cytosol]
   Genes: CYP2A7

577. (No28)
   1.177e-05 prot_P11509 [extracellular] + pmet_HMR_0950 [cytosol] => 11,12-EET [cytosol] + H2O [cytosol] + NADP+ [cytosol]
   Genes: CYP2A6

578. (arm)
   arachidonate + FADH2 + O2 => pmet_HMR_0951  (cytosol)
   Genes: CYP3A43 or CYP2D6 or CYP3A5 or CYP2C18 or CYP2E1 or CYP2J2 or CYP19A1 or CYP1B1 or CYP2C9 or CYP2C8 or CYP1A1 or CYP1A2 or CYP4B1 or CYP2U1 or CYP3A4 or CYP3A7 or CYP2C19 or CYP2S1 or CYP4F11 or CYP4Z1 or CYP4F12 or CYP4X1 or CYP4F8 or CYP2B6 or CYP2F1 or CYP2A13 or CYP2A7 or CYP2A6 or ENSG00000272532 or ENSG00000275211 or ENSG00000280905 or CYP3A7-CYP3A51P or ENSG00000282966 or ENSG00000283284

579. (No1)
   2.2694e-06 prot_Q9HB55 [extracellular] + pmet_HMR_0951 [cytosol] => 11,12-EET [cytosol] + FAD [cytosol] + H2O [cytosol]
   Genes: CYP3A43

580. (No2)
   2.2694e-06 prot_P10635 [extracellular] + pmet_HMR_0951 [cytosol] => 11,12-EET [cytosol] + FAD [cytosol] + H2O [cytosol]
   Genes: CYP2D6

581. (No3)
   2.2694e-06 prot_P20815 [extracellular] + pmet_HMR_0951 [cytosol] => 11,12-EET [cytosol] + FAD [cytosol] + H2O [cytosol]
   Genes: CYP3A5

582. (No4)
   2.2694e-06 prot_P33260 [extracellular] + pmet_HMR_0951 [cytosol] => 11,12-EET [cytosol] + FAD [cytosol] + H2O [cytosol]
   Genes: CYP2C18

583. (No5)
   1.7147e-05 prot_P05181 [extracellular] + pmet_HMR_0951 [cytosol] => 11,12-EET [cytosol] + FAD [cytosol] + H2O [cytosol]
   Genes: CYP2E1

584. (No6)
   2.2694e-06 prot_P51589 [extracellular] + pmet_HMR_0951 [cytosol] => 11,12-EET [cytosol] + FAD [cytosol] + H2O [cytosol]
   Genes: CYP2J2

585. (No7)
   5.3163e-06 prot_P11511 [extracellular] + pmet_HMR_0951 [cytosol] => 11,12-EET [cytosol] + FAD [cytosol] + H2O [cytosol]
   Genes: CYP19A1

586. (No8)
   2.2694e-06 prot_Q16678 [extracellular] + pmet_HMR_0951 [cytosol] => 11,12-EET [cytosol] + FAD [cytosol] + H2O [cytosol]
   Genes: CYP1B1

587. (No9)
   1.7147e-05 prot_P11712 [extracellular] + pmet_HMR_0951 [cytosol] => 11,12-EET [cytosol] + FAD [cytosol] + H2O [cytosol]
   Genes: CYP2C9

588. (No10)
   2.2694e-06 prot_P10632 [extracellular] + pmet_HMR_0951 [cytosol] => 11,12-EET [cytosol] + FAD [cytosol] + H2O [cytosol]
   Genes: CYP2C8

589. (No11)
   2.2694e-06 prot_P04798 [extracellular] + pmet_HMR_0951 [cytosol] => 11,12-EET [cytosol] + FAD [cytosol] + H2O [cytosol]
   Genes: CYP1A1

590. (No12)
   2.2694e-06 prot_P05177 [extracellular] + pmet_HMR_0951 [cytosol] => 11,12-EET [cytosol] + FAD [cytosol] + H2O [cytosol]
   Genes: CYP1A2

591. (No13)
   2.2694e-06 prot_P13584 [extracellular] + pmet_HMR_0951 [cytosol] => 11,12-EET [cytosol] + FAD [cytosol] + H2O [cytosol]
   Genes: CYP4B1

592. (No14)
   2.2694e-06 prot_Q7Z449 [extracellular] + pmet_HMR_0951 [cytosol] => 11,12-EET [cytosol] + FAD [cytosol] + H2O [cytosol]
   Genes: CYP2U1

593. (No15)
   0.0022222 prot_P08684 [extracellular] + pmet_HMR_0951 [cytosol] => 11,12-EET [cytosol] + FAD [cytosol] + H2O [cytosol]
   Genes: CYP3A4

594. (No16)
   2.2694e-06 prot_P24462 [extracellular] + pmet_HMR_0951 [cytosol] => 11,12-EET [cytosol] + FAD [cytosol] + H2O [cytosol]
   Genes: CYP3A7

595. (No17)
   1.7147e-05 prot_P33261 [extracellular] + pmet_HMR_0951 [cytosol] => 11,12-EET [cytosol] + FAD [cytosol] + H2O [cytosol]
   Genes: CYP2C19

596. (No18)
   2.2694e-06 prot_Q96SQ9 [extracellular] + pmet_HMR_0951 [cytosol] => 11,12-EET [cytosol] + FAD [cytosol] + H2O [cytosol]
   Genes: CYP2S1

597. (No19)
   0.0006065 prot_Q9HBI6 [extracellular] + pmet_HMR_0951 [cytosol] => 11,12-EET [cytosol] + FAD [cytosol] + H2O [cytosol]
   Genes: CYP4F11

598. (No20)
   2.2694e-06 prot_Q86W10 [extracellular] + pmet_HMR_0951 [cytosol] => 11,12-EET [cytosol] + FAD [cytosol] + H2O [cytosol]
   Genes: CYP4Z1

599. (No21)
   2.2694e-06 prot_Q9HCS2 [extracellular] + pmet_HMR_0951 [cytosol] => 11,12-EET [cytosol] + FAD [cytosol] + H2O [cytosol]
   Genes: CYP4F12

600. (No22)
   2.2694e-06 prot_Q8N118 [extracellular] + pmet_HMR_0951 [cytosol] => 11,12-EET [cytosol] + FAD [cytosol] + H2O [cytosol]
   Genes: CYP4X1

601. (No23)
   2.2694e-06 prot_P98187 [extracellular] + pmet_HMR_0951 [cytosol] => 11,12-EET [cytosol] + FAD [cytosol] + H2O [cytosol]
   Genes: CYP4F8

602. (No24)
   1.7147e-05 prot_P20813 [extracellular] + pmet_HMR_0951 [cytosol] => 11,12-EET [cytosol] + FAD [cytosol] + H2O [cytosol]
   Genes: CYP2B6

603. (No25)
   2.2694e-06 prot_P24903 [extracellular] + pmet_HMR_0951 [cytosol] => 11,12-EET [cytosol] + FAD [cytosol] + H2O [cytosol]
   Genes: CYP2F1

604. (No26)
   2.2694e-06 prot_Q16696 [extracellular] + pmet_HMR_0951 [cytosol] => 11,12-EET [cytosol] + FAD [cytosol] + H2O [cytosol]
   Genes: CYP2A13

605. (No27)
   2.2694e-06 prot_P20853 [extracellular] + pmet_HMR_0951 [cytosol] => 11,12-EET [cytosol] + FAD [cytosol] + H2O [cytosol]
   Genes: CYP2A7

606. (No28)
   1.7147e-05 prot_P11509 [extracellular] + pmet_HMR_0951 [cytosol] => 11,12-EET [cytosol] + FAD [cytosol] + H2O [cytosol]
   Genes: CYP2A6

607. (arm)
   arachidonate + H+ + NADPH + O2 => pmet_HMR_0954  (cytosol)
   Genes: CYP3A43 or CYP2D6 or CYP3A5 or CYP2C18 or CYP2E1 or CYP2J2 or CYP19A1 or CYP1B1 or CYP2C9 or CYP2C8 or CYP1A1 or CYP1A2 or CYP4B1 or CYP2U1 or CYP3A4 or CYP3A7 or CYP2C19 or CYP2S1 or CYP4F11 or CYP4Z1 or CYP4F12 or CYP4X1 or CYP4F8 or CYP2B6 or CYP2F1 or CYP2A13 or CYP2A7 or CYP2A6 or ENSG00000272532 or ENSG00000275211 or ENSG00000280905 or ENSG00000282966 or ENSG00000283284

608. (No1)
   2.1786e-05 prot_Q9HB55 [extracellular] + pmet_HMR_0954 [cytosol] => 14,15-EET [cytosol] + H2O [cytosol] + NADP+ [cytosol]
   Genes: CYP3A43

609. (arm)
   14,15-EET + H2O => pmet_HMR_0957  (cytosol)
   Genes: EPHX2 or EPHX1

610. (No1)
   5.5556e-05 prot_P34913 [extracellular] + pmet_HMR_0957 [cytosol] => 14,15-DHET [cytosol]
   Genes: EPHX2

611. (No2)
   0.00020745 prot_P07099 [extracellular] + pmet_HMR_0957 [cytosol] => 14,15-DHET [cytosol]
   Genes: EPHX1

612. (arm)
   14,15-EET + ATP + CoA + H+ + 2 H2O + NAD+ + O2 => pmet_HMR_1068  (cytosol)
   Genes: ACAA1 or HSD17B10 or HADHA or ACOX3 or ACOT7 or ACOT8 or ACOT2 or ECHS1 or SLC27A1 or HSD17B4 or BAAT or HADHB or HADH or SLC27A2 or SLC27A3 or AASDH or ACOX1 or ACSF2 or SLC27A4 or ACAA2 or ACSF3 or ACOT4 or ACOT1 or AMACR or ENSG00000263163 or ENSG00000276559

613. (No1)
   1.8769e-05 prot_P09110 [extracellular] + pmet_HMR_1068 [cytosol] => 12,13-epoxy-(6Z,9Z)-octadecadienoic acid [cytosol] + acetyl-CoA [cytosol] + AMP [cytosol] + H2O2 [cytosol] + NADH [cytosol] + PPi [cytosol]
   Genes: ACAA1

614. (arm)
   12,13-epoxy-(6Z,9Z)-octadecadienoic acid + ATP + CoA + 2 H2O + NAD+ + O2 => pmet_HMR_1069  (cytosol)
   Genes: ACAA1 or HSD17B10 or HADHA or ACOX3 or ACOT7 or ACOT8 or ACOT2 or ECHS1 or SLC27A1 or HSD17B4 or BAAT or HADHB or HADH or SLC27A2 or SLC27A3 or AASDH or ACOX1 or ACSF2 or SLC27A4 or ACAA2 or ACSF3 or ACOT4 or ACOT1 or AMACR or ENSG00000263163 or ENSG00000276559

615. (No1)
   1.8769e-05 prot_P09110 [extracellular] + pmet_HMR_1069 [cytosol] => 10,11-epoxy-(4Z,7Z)-hexadecadienoic acid [cytosol] + acetyl-CoA [cytosol] + AMP [cytosol] + 2 H+ [cytosol] + H2O2 [cytosol] + NADH [cytosol] + PPi [cytosol]
   Genes: ACAA1

616. (arm)
   10,11-epoxy-(4Z,7Z)-hexadecadienoic acid + ATP + CoA + H+ + 2 H2O + NAD+ + O2 => pmet_HMR_1070  (cytosol)
   Genes: ACAA1 or HSD17B10 or HADHA or ACOX3 or ACOT7 or ACOT8 or ACOT2 or ECHS1 or SLC27A1 or HSD17B4 or BAAT or HADHB or HADH or SLC27A2 or SLC27A3 or AASDH or ACOX1 or ACSF2 or SLC27A4 or ACAA2 or ACSF3 or ACOT4 or ACOT1 or AMACR or ENSG00000263163 or ENSG00000276559

617. (No1)
   1.8769e-05 prot_P09110 [extracellular] + pmet_HMR_1070 [cytosol] => 8,9-epoxy-(5Z)-tetradecenoic acid [cytosol] + acetyl-CoA [cytosol] + AMP [cytosol] + H2O2 [cytosol] + NADH [cytosol] + PPi [cytosol]
   Genes: ACAA1

618. (No2)
   1.5288e-07 prot_Q99714 [extracellular] + pmet_HMR_1070 [cytosol] => 8,9-epoxy-(5Z)-tetradecenoic acid [cytosol] + acetyl-CoA [cytosol] + AMP [cytosol] + H2O2 [cytosol] + NADH [cytosol] + PPi [cytosol]
   Genes: HSD17B10

619. (No3)
   2.3837e-06 prot_P40939 [extracellular] + pmet_HMR_1070 [cytosol] => 8,9-epoxy-(5Z)-tetradecenoic acid [cytosol] + acetyl-CoA [cytosol] + AMP [cytosol] + H2O2 [cytosol] + NADH [cytosol] + PPi [cytosol]
   Genes: HADHA

620. (No4)
   12.8601 prot_O15254 [extracellular] + pmet_HMR_1070 [cytosol] => 8,9-epoxy-(5Z)-tetradecenoic acid [cytosol] + acetyl-CoA [cytosol] + AMP [cytosol] + H2O2 [cytosol] + NADH [cytosol] + PPi [cytosol]
   Genes: ACOX3

621. (No5)
   8.4175e-07 prot_O00154 [extracellular] + pmet_HMR_1070 [cytosol] => 8,9-epoxy-(5Z)-tetradecenoic acid [cytosol] + acetyl-CoA [cytosol] + AMP [cytosol] + H2O2 [cytosol] + NADH [cytosol] + PPi [cytosol]
   Genes: ACOT7

622. (No6)
   1.5964e-07 prot_O14734 [extracellular] + pmet_HMR_1070 [cytosol] => 8,9-epoxy-(5Z)-tetradecenoic acid [cytosol] + acetyl-CoA [cytosol] + AMP [cytosol] + H2O2 [cytosol] + NADH [cytosol] + PPi [cytosol]
   Genes: ACOT8

623. (No7)
   8.4175e-07 prot_P49753 [extracellular] + pmet_HMR_1070 [cytosol] => 8,9-epoxy-(5Z)-tetradecenoic acid [cytosol] + acetyl-CoA [cytosol] + AMP [cytosol] + H2O2 [cytosol] + NADH [cytosol] + PPi [cytosol]
   Genes: ACOT2

624. (No8)
   4.9017e-08 prot_P30084 [extracellular] + pmet_HMR_1070 [cytosol] => 8,9-epoxy-(5Z)-tetradecenoic acid [cytosol] + acetyl-CoA [cytosol] + AMP [cytosol] + H2O2 [cytosol] + NADH [cytosol] + PPi [cytosol]
   Genes: ECHS1

625. (No9)
   4.6296e-05 prot_Q6PCB7 [extracellular] + pmet_HMR_1070 [cytosol] => 8,9-epoxy-(5Z)-tetradecenoic acid [cytosol] + acetyl-CoA [cytosol] + AMP [cytosol] + H2O2 [cytosol] + NADH [cytosol] + PPi [cytosol]
   Genes: SLC27A1

626. (No10)
   1.4172e-06 prot_P51659 [extracellular] + pmet_HMR_1070 [cytosol] => 8,9-epoxy-(5Z)-tetradecenoic acid [cytosol] + acetyl-CoA [cytosol] + AMP [cytosol] + H2O2 [cytosol] + NADH [cytosol] + PPi [cytosol]
   Genes: HSD17B4

627. (No11)
   8.4175e-07 prot_Q14032 [extracellular] + pmet_HMR_1070 [cytosol] => 8,9-epoxy-(5Z)-tetradecenoic acid [cytosol] + acetyl-CoA [cytosol] + AMP [cytosol] + H2O2 [cytosol] + NADH [cytosol] + PPi [cytosol]
   Genes: BAAT

628. (No12)
   1.8769e-05 prot_P55084 [extracellular] + pmet_HMR_1070 [cytosol] => 8,9-epoxy-(5Z)-tetradecenoic acid [cytosol] + acetyl-CoA [cytosol] + AMP [cytosol] + H2O2 [cytosol] + NADH [cytosol] + PPi [cytosol]
   Genes: HADHB

629. (No13)
   1.5288e-07 prot_Q16836 [extracellular] + pmet_HMR_1070 [cytosol] => 8,9-epoxy-(5Z)-tetradecenoic acid [cytosol] + acetyl-CoA [cytosol] + AMP [cytosol] + H2O2 [cytosol] + NADH [cytosol] + PPi [cytosol]
   Genes: HADH

630. (No14)
   0.0095785 prot_O14975 [extracellular] + pmet_HMR_1070 [cytosol] => 8,9-epoxy-(5Z)-tetradecenoic acid [cytosol] + acetyl-CoA [cytosol] + AMP [cytosol] + H2O2 [cytosol] + NADH [cytosol] + PPi [cytosol]
   Genes: SLC27A2

631. (No15)
   4.6296e-05 prot_Q5K4L6 [extracellular] + pmet_HMR_1070 [cytosol] => 8,9-epoxy-(5Z)-tetradecenoic acid [cytosol] + acetyl-CoA [cytosol] + AMP [cytosol] + H2O2 [cytosol] + NADH [cytosol] + PPi [cytosol]
   Genes: SLC27A3

632. (No16)
   4.6296e-05 prot_Q4L235 [extracellular] + pmet_HMR_1070 [cytosol] => 8,9-epoxy-(5Z)-tetradecenoic acid [cytosol] + acetyl-CoA [cytosol] + AMP [cytosol] + H2O2 [cytosol] + NADH [cytosol] + PPi [cytosol]
   Genes: AASDH

633. (No17)
   12.8601 prot_Q15067 [extracellular] + pmet_HMR_1070 [cytosol] => 8,9-epoxy-(5Z)-tetradecenoic acid [cytosol] + acetyl-CoA [cytosol] + AMP [cytosol] + H2O2 [cytosol] + NADH [cytosol] + PPi [cytosol]
   Genes: ACOX1

634. (No18)
   4.6296e-05 prot_Q96CM8 [extracellular] + pmet_HMR_1070 [cytosol] => 8,9-epoxy-(5Z)-tetradecenoic acid [cytosol] + acetyl-CoA [cytosol] + AMP [cytosol] + H2O2 [cytosol] + NADH [cytosol] + PPi [cytosol]
   Genes: ACSF2

635. (No19)
   4.6296e-05 prot_Q6P1M0 [extracellular] + pmet_HMR_1070 [cytosol] => 8,9-epoxy-(5Z)-tetradecenoic acid [cytosol] + acetyl-CoA [cytosol] + AMP [cytosol] + H2O2 [cytosol] + NADH [cytosol] + PPi [cytosol]
   Genes: SLC27A4

636. (No20)
   1.8769e-05 prot_P42765 [extracellular] + pmet_HMR_1070 [cytosol] => 8,9-epoxy-(5Z)-tetradecenoic acid [cytosol] + acetyl-CoA [cytosol] + AMP [cytosol] + H2O2 [cytosol] + NADH [cytosol] + PPi [cytosol]
   Genes: ACAA2

637. (No21)
   4.6296e-05 prot_Q4G176 [extracellular] + pmet_HMR_1070 [cytosol] => 8,9-epoxy-(5Z)-tetradecenoic acid [cytosol] + acetyl-CoA [cytosol] + AMP [cytosol] + H2O2 [cytosol] + NADH [cytosol] + PPi [cytosol]
   Genes: ACSF3

638. (No22)
   8.4175e-07 prot_Q8N9L9 [extracellular] + pmet_HMR_1070 [cytosol] => 8,9-epoxy-(5Z)-tetradecenoic acid [cytosol] + acetyl-CoA [cytosol] + AMP [cytosol] + H2O2 [cytosol] + NADH [cytosol] + PPi [cytosol]
   Genes: ACOT4

639. (No23)
   8.4175e-07 prot_Q86TX2 [extracellular] + pmet_HMR_1070 [cytosol] => 8,9-epoxy-(5Z)-tetradecenoic acid [cytosol] + acetyl-CoA [cytosol] + AMP [cytosol] + H2O2 [cytosol] + NADH [cytosol] + PPi [cytosol]
   Genes: ACOT1

640. (No24)
   4.5612e-06 prot_Q9UHK6 [extracellular] + pmet_HMR_1070 [cytosol] => 8,9-epoxy-(5Z)-tetradecenoic acid [cytosol] + acetyl-CoA [cytosol] + AMP [cytosol] + H2O2 [cytosol] + NADH [cytosol] + PPi [cytosol]
   Genes: AMACR

641. (No2)
   1.5288e-07 prot_Q99714 [extracellular] + pmet_HMR_1069 [cytosol] => 10,11-epoxy-(4Z,7Z)-hexadecadienoic acid [cytosol] + acetyl-CoA [cytosol] + AMP [cytosol] + 2 H+ [cytosol] + H2O2 [cytosol] + NADH [cytosol] + PPi [cytosol]
   Genes: HSD17B10

642. (No3)
   2.3837e-06 prot_P40939 [extracellular] + pmet_HMR_1069 [cytosol] => 10,11-epoxy-(4Z,7Z)-hexadecadienoic acid [cytosol] + acetyl-CoA [cytosol] + AMP [cytosol] + 2 H+ [cytosol] + H2O2 [cytosol] + NADH [cytosol] + PPi [cytosol]
   Genes: HADHA

643. (No4)
   12.8601 prot_O15254 [extracellular] + pmet_HMR_1069 [cytosol] => 10,11-epoxy-(4Z,7Z)-hexadecadienoic acid [cytosol] + acetyl-CoA [cytosol] + AMP [cytosol] + 2 H+ [cytosol] + H2O2 [cytosol] + NADH [cytosol] + PPi [cytosol]
   Genes: ACOX3

644. (No5)
   8.4175e-07 prot_O00154 [extracellular] + pmet_HMR_1069 [cytosol] => 10,11-epoxy-(4Z,7Z)-hexadecadienoic acid [cytosol] + acetyl-CoA [cytosol] + AMP [cytosol] + 2 H+ [cytosol] + H2O2 [cytosol] + NADH [cytosol] + PPi [cytosol]
   Genes: ACOT7

645. (No6)
   1.5964e-07 prot_O14734 [extracellular] + pmet_HMR_1069 [cytosol] => 10,11-epoxy-(4Z,7Z)-hexadecadienoic acid [cytosol] + acetyl-CoA [cytosol] + AMP [cytosol] + 2 H+ [cytosol] + H2O2 [cytosol] + NADH [cytosol] + PPi [cytosol]
   Genes: ACOT8

646. (No7)
   8.4175e-07 prot_P49753 [extracellular] + pmet_HMR_1069 [cytosol] => 10,11-epoxy-(4Z,7Z)-hexadecadienoic acid [cytosol] + acetyl-CoA [cytosol] + AMP [cytosol] + 2 H+ [cytosol] + H2O2 [cytosol] + NADH [cytosol] + PPi [cytosol]
   Genes: ACOT2

647. (No8)
   4.9017e-08 prot_P30084 [extracellular] + pmet_HMR_1069 [cytosol] => 10,11-epoxy-(4Z,7Z)-hexadecadienoic acid [cytosol] + acetyl-CoA [cytosol] + AMP [cytosol] + 2 H+ [cytosol] + H2O2 [cytosol] + NADH [cytosol] + PPi [cytosol]
   Genes: ECHS1

648. (No9)
   4.6296e-05 prot_Q6PCB7 [extracellular] + pmet_HMR_1069 [cytosol] => 10,11-epoxy-(4Z,7Z)-hexadecadienoic acid [cytosol] + acetyl-CoA [cytosol] + AMP [cytosol] + 2 H+ [cytosol] + H2O2 [cytosol] + NADH [cytosol] + PPi [cytosol]
   Genes: SLC27A1

649. (No10)
   1.4172e-06 prot_P51659 [extracellular] + pmet_HMR_1069 [cytosol] => 10,11-epoxy-(4Z,7Z)-hexadecadienoic acid [cytosol] + acetyl-CoA [cytosol] + AMP [cytosol] + 2 H+ [cytosol] + H2O2 [cytosol] + NADH [cytosol] + PPi [cytosol]
   Genes: HSD17B4

650. (No11)
   8.4175e-07 prot_Q14032 [extracellular] + pmet_HMR_1069 [cytosol] => 10,11-epoxy-(4Z,7Z)-hexadecadienoic acid [cytosol] + acetyl-CoA [cytosol] + AMP [cytosol] + 2 H+ [cytosol] + H2O2 [cytosol] + NADH [cytosol] + PPi [cytosol]
   Genes: BAAT

651. (No12)
   1.8769e-05 prot_P55084 [extracellular] + pmet_HMR_1069 [cytosol] => 10,11-epoxy-(4Z,7Z)-hexadecadienoic acid [cytosol] + acetyl-CoA [cytosol] + AMP [cytosol] + 2 H+ [cytosol] + H2O2 [cytosol] + NADH [cytosol] + PPi [cytosol]
   Genes: HADHB

652. (No13)
   1.5288e-07 prot_Q16836 [extracellular] + pmet_HMR_1069 [cytosol] => 10,11-epoxy-(4Z,7Z)-hexadecadienoic acid [cytosol] + acetyl-CoA [cytosol] + AMP [cytosol] + 2 H+ [cytosol] + H2O2 [cytosol] + NADH [cytosol] + PPi [cytosol]
   Genes: HADH

653. (No14)
   0.0095785 prot_O14975 [extracellular] + pmet_HMR_1069 [cytosol] => 10,11-epoxy-(4Z,7Z)-hexadecadienoic acid [cytosol] + acetyl-CoA [cytosol] + AMP [cytosol] + 2 H+ [cytosol] + H2O2 [cytosol] + NADH [cytosol] + PPi [cytosol]
   Genes: SLC27A2

654. (No15)
   4.6296e-05 prot_Q5K4L6 [extracellular] + pmet_HMR_1069 [cytosol] => 10,11-epoxy-(4Z,7Z)-hexadecadienoic acid [cytosol] + acetyl-CoA [cytosol] + AMP [cytosol] + 2 H+ [cytosol] + H2O2 [cytosol] + NADH [cytosol] + PPi [cytosol]
   Genes: SLC27A3

655. (No16)
   4.6296e-05 prot_Q4L235 [extracellular] + pmet_HMR_1069 [cytosol] => 10,11-epoxy-(4Z,7Z)-hexadecadienoic acid [cytosol] + acetyl-CoA [cytosol] + AMP [cytosol] + 2 H+ [cytosol] + H2O2 [cytosol] + NADH [cytosol] + PPi [cytosol]
   Genes: AASDH

656. (No17)
   12.8601 prot_Q15067 [extracellular] + pmet_HMR_1069 [cytosol] => 10,11-epoxy-(4Z,7Z)-hexadecadienoic acid [cytosol] + acetyl-CoA [cytosol] + AMP [cytosol] + 2 H+ [cytosol] + H2O2 [cytosol] + NADH [cytosol] + PPi [cytosol]
   Genes: ACOX1

657. (No18)
   4.6296e-05 prot_Q96CM8 [extracellular] + pmet_HMR_1069 [cytosol] => 10,11-epoxy-(4Z,7Z)-hexadecadienoic acid [cytosol] + acetyl-CoA [cytosol] + AMP [cytosol] + 2 H+ [cytosol] + H2O2 [cytosol] + NADH [cytosol] + PPi [cytosol]
   Genes: ACSF2

658. (No19)
   4.6296e-05 prot_Q6P1M0 [extracellular] + pmet_HMR_1069 [cytosol] => 10,11-epoxy-(4Z,7Z)-hexadecadienoic acid [cytosol] + acetyl-CoA [cytosol] + AMP [cytosol] + 2 H+ [cytosol] + H2O2 [cytosol] + NADH [cytosol] + PPi [cytosol]
   Genes: SLC27A4

659. (No20)
   1.8769e-05 prot_P42765 [extracellular] + pmet_HMR_1069 [cytosol] => 10,11-epoxy-(4Z,7Z)-hexadecadienoic acid [cytosol] + acetyl-CoA [cytosol] + AMP [cytosol] + 2 H+ [cytosol] + H2O2 [cytosol] + NADH [cytosol] + PPi [cytosol]
   Genes: ACAA2

660. (No21)
   4.6296e-05 prot_Q4G176 [extracellular] + pmet_HMR_1069 [cytosol] => 10,11-epoxy-(4Z,7Z)-hexadecadienoic acid [cytosol] + acetyl-CoA [cytosol] + AMP [cytosol] + 2 H+ [cytosol] + H2O2 [cytosol] + NADH [cytosol] + PPi [cytosol]
   Genes: ACSF3

661. (No22)
   8.4175e-07 prot_Q8N9L9 [extracellular] + pmet_HMR_1069 [cytosol] => 10,11-epoxy-(4Z,7Z)-hexadecadienoic acid [cytosol] + acetyl-CoA [cytosol] + AMP [cytosol] + 2 H+ [cytosol] + H2O2 [cytosol] + NADH [cytosol] + PPi [cytosol]
   Genes: ACOT4

662. (No23)
   8.4175e-07 prot_Q86TX2 [extracellular] + pmet_HMR_1069 [cytosol] => 10,11-epoxy-(4Z,7Z)-hexadecadienoic acid [cytosol] + acetyl-CoA [cytosol] + AMP [cytosol] + 2 H+ [cytosol] + H2O2 [cytosol] + NADH [cytosol] + PPi [cytosol]
   Genes: ACOT1

663. (No24)
   4.5612e-06 prot_Q9UHK6 [extracellular] + pmet_HMR_1069 [cytosol] => 10,11-epoxy-(4Z,7Z)-hexadecadienoic acid [cytosol] + acetyl-CoA [cytosol] + AMP [cytosol] + 2 H+ [cytosol] + H2O2 [cytosol] + NADH [cytosol] + PPi [cytosol]
   Genes: AMACR

664. (No2)
   1.5288e-07 prot_Q99714 [extracellular] + pmet_HMR_1068 [cytosol] => 12,13-epoxy-(6Z,9Z)-octadecadienoic acid [cytosol] + acetyl-CoA [cytosol] + AMP [cytosol] + H2O2 [cytosol] + NADH [cytosol] + PPi [cytosol]
   Genes: HSD17B10

665. (No3)
   2.3837e-06 prot_P40939 [extracellular] + pmet_HMR_1068 [cytosol] => 12,13-epoxy-(6Z,9Z)-octadecadienoic acid [cytosol] + acetyl-CoA [cytosol] + AMP [cytosol] + H2O2 [cytosol] + NADH [cytosol] + PPi [cytosol]
   Genes: HADHA

666. (No4)
   12.8601 prot_O15254 [extracellular] + pmet_HMR_1068 [cytosol] => 12,13-epoxy-(6Z,9Z)-octadecadienoic acid [cytosol] + acetyl-CoA [cytosol] + AMP [cytosol] + H2O2 [cytosol] + NADH [cytosol] + PPi [cytosol]
   Genes: ACOX3

667. (No5)
   8.4175e-07 prot_O00154 [extracellular] + pmet_HMR_1068 [cytosol] => 12,13-epoxy-(6Z,9Z)-octadecadienoic acid [cytosol] + acetyl-CoA [cytosol] + AMP [cytosol] + H2O2 [cytosol] + NADH [cytosol] + PPi [cytosol]
   Genes: ACOT7

668. (No6)
   1.5964e-07 prot_O14734 [extracellular] + pmet_HMR_1068 [cytosol] => 12,13-epoxy-(6Z,9Z)-octadecadienoic acid [cytosol] + acetyl-CoA [cytosol] + AMP [cytosol] + H2O2 [cytosol] + NADH [cytosol] + PPi [cytosol]
   Genes: ACOT8

669. (No7)
   8.4175e-07 prot_P49753 [extracellular] + pmet_HMR_1068 [cytosol] => 12,13-epoxy-(6Z,9Z)-octadecadienoic acid [cytosol] + acetyl-CoA [cytosol] + AMP [cytosol] + H2O2 [cytosol] + NADH [cytosol] + PPi [cytosol]
   Genes: ACOT2

670. (No8)
   4.9017e-08 prot_P30084 [extracellular] + pmet_HMR_1068 [cytosol] => 12,13-epoxy-(6Z,9Z)-octadecadienoic acid [cytosol] + acetyl-CoA [cytosol] + AMP [cytosol] + H2O2 [cytosol] + NADH [cytosol] + PPi [cytosol]
   Genes: ECHS1

671. (No9)
   4.6296e-05 prot_Q6PCB7 [extracellular] + pmet_HMR_1068 [cytosol] => 12,13-epoxy-(6Z,9Z)-octadecadienoic acid [cytosol] + acetyl-CoA [cytosol] + AMP [cytosol] + H2O2 [cytosol] + NADH [cytosol] + PPi [cytosol]
   Genes: SLC27A1

672. (No10)
   1.4172e-06 prot_P51659 [extracellular] + pmet_HMR_1068 [cytosol] => 12,13-epoxy-(6Z,9Z)-octadecadienoic acid [cytosol] + acetyl-CoA [cytosol] + AMP [cytosol] + H2O2 [cytosol] + NADH [cytosol] + PPi [cytosol]
   Genes: HSD17B4

673. (No11)
   8.4175e-07 prot_Q14032 [extracellular] + pmet_HMR_1068 [cytosol] => 12,13-epoxy-(6Z,9Z)-octadecadienoic acid [cytosol] + acetyl-CoA [cytosol] + AMP [cytosol] + H2O2 [cytosol] + NADH [cytosol] + PPi [cytosol]
   Genes: BAAT

674. (No12)
   1.8769e-05 prot_P55084 [extracellular] + pmet_HMR_1068 [cytosol] => 12,13-epoxy-(6Z,9Z)-octadecadienoic acid [cytosol] + acetyl-CoA [cytosol] + AMP [cytosol] + H2O2 [cytosol] + NADH [cytosol] + PPi [cytosol]
   Genes: HADHB

675. (No13)
   1.5288e-07 prot_Q16836 [extracellular] + pmet_HMR_1068 [cytosol] => 12,13-epoxy-(6Z,9Z)-octadecadienoic acid [cytosol] + acetyl-CoA [cytosol] + AMP [cytosol] + H2O2 [cytosol] + NADH [cytosol] + PPi [cytosol]
   Genes: HADH

676. (No14)
   0.0095785 prot_O14975 [extracellular] + pmet_HMR_1068 [cytosol] => 12,13-epoxy-(6Z,9Z)-octadecadienoic acid [cytosol] + acetyl-CoA [cytosol] + AMP [cytosol] + H2O2 [cytosol] + NADH [cytosol] + PPi [cytosol]
   Genes: SLC27A2

677. (No15)
   4.6296e-05 prot_Q5K4L6 [extracellular] + pmet_HMR_1068 [cytosol] => 12,13-epoxy-(6Z,9Z)-octadecadienoic acid [cytosol] + acetyl-CoA [cytosol] + AMP [cytosol] + H2O2 [cytosol] + NADH [cytosol] + PPi [cytosol]
   Genes: SLC27A3

678. (No16)
   4.6296e-05 prot_Q4L235 [extracellular] + pmet_HMR_1068 [cytosol] => 12,13-epoxy-(6Z,9Z)-octadecadienoic acid [cytosol] + acetyl-CoA [cytosol] + AMP [cytosol] + H2O2 [cytosol] + NADH [cytosol] + PPi [cytosol]
   Genes: AASDH

679. (No17)
   12.8601 prot_Q15067 [extracellular] + pmet_HMR_1068 [cytosol] => 12,13-epoxy-(6Z,9Z)-octadecadienoic acid [cytosol] + acetyl-CoA [cytosol] + AMP [cytosol] + H2O2 [cytosol] + NADH [cytosol] + PPi [cytosol]
   Genes: ACOX1

680. (No18)
   4.6296e-05 prot_Q96CM8 [extracellular] + pmet_HMR_1068 [cytosol] => 12,13-epoxy-(6Z,9Z)-octadecadienoic acid [cytosol] + acetyl-CoA [cytosol] + AMP [cytosol] + H2O2 [cytosol] + NADH [cytosol] + PPi [cytosol]
   Genes: ACSF2

681. (No19)
   4.6296e-05 prot_Q6P1M0 [extracellular] + pmet_HMR_1068 [cytosol] => 12,13-epoxy-(6Z,9Z)-octadecadienoic acid [cytosol] + acetyl-CoA [cytosol] + AMP [cytosol] + H2O2 [cytosol] + NADH [cytosol] + PPi [cytosol]
   Genes: SLC27A4

682. (No20)
   1.8769e-05 prot_P42765 [extracellular] + pmet_HMR_1068 [cytosol] => 12,13-epoxy-(6Z,9Z)-octadecadienoic acid [cytosol] + acetyl-CoA [cytosol] + AMP [cytosol] + H2O2 [cytosol] + NADH [cytosol] + PPi [cytosol]
   Genes: ACAA2

683. (No21)
   4.6296e-05 prot_Q4G176 [extracellular] + pmet_HMR_1068 [cytosol] => 12,13-epoxy-(6Z,9Z)-octadecadienoic acid [cytosol] + acetyl-CoA [cytosol] + AMP [cytosol] + H2O2 [cytosol] + NADH [cytosol] + PPi [cytosol]
   Genes: ACSF3

684. (No22)
   8.4175e-07 prot_Q8N9L9 [extracellular] + pmet_HMR_1068 [cytosol] => 12,13-epoxy-(6Z,9Z)-octadecadienoic acid [cytosol] + acetyl-CoA [cytosol] + AMP [cytosol] + H2O2 [cytosol] + NADH [cytosol] + PPi [cytosol]
   Genes: ACOT4

685. (No23)
   8.4175e-07 prot_Q86TX2 [extracellular] + pmet_HMR_1068 [cytosol] => 12,13-epoxy-(6Z,9Z)-octadecadienoic acid [cytosol] + acetyl-CoA [cytosol] + AMP [cytosol] + H2O2 [cytosol] + NADH [cytosol] + PPi [cytosol]
   Genes: ACOT1

686. (No24)
   4.5612e-06 prot_Q9UHK6 [extracellular] + pmet_HMR_1068 [cytosol] => 12,13-epoxy-(6Z,9Z)-octadecadienoic acid [cytosol] + acetyl-CoA [cytosol] + AMP [cytosol] + H2O2 [cytosol] + NADH [cytosol] + PPi [cytosol]
   Genes: AMACR

687. (No2)
   2.1786e-05 prot_P10635 [extracellular] + pmet_HMR_0954 [cytosol] => 14,15-EET [cytosol] + H2O [cytosol] + NADP+ [cytosol]
   Genes: CYP2D6

688. (No3)
   2.1786e-05 prot_P20815 [extracellular] + pmet_HMR_0954 [cytosol] => 14,15-EET [cytosol] + H2O [cytosol] + NADP+ [cytosol]
   Genes: CYP3A5

689. (No4)
   2.1786e-05 prot_P33260 [extracellular] + pmet_HMR_0954 [cytosol] => 14,15-EET [cytosol] + H2O [cytosol] + NADP+ [cytosol]
   Genes: CYP2C18

690. (No5)
   1.177e-05 prot_P05181 [extracellular] + pmet_HMR_0954 [cytosol] => 14,15-EET [cytosol] + H2O [cytosol] + NADP+ [cytosol]
   Genes: CYP2E1

691. (No6)
   2.1786e-05 prot_P51589 [extracellular] + pmet_HMR_0954 [cytosol] => 14,15-EET [cytosol] + H2O [cytosol] + NADP+ [cytosol]
   Genes: CYP2J2

692. (No7)
   5.3163e-06 prot_P11511 [extracellular] + pmet_HMR_0954 [cytosol] => 14,15-EET [cytosol] + H2O [cytosol] + NADP+ [cytosol]
   Genes: CYP19A1

693. (No8)
   2.1786e-05 prot_Q16678 [extracellular] + pmet_HMR_0954 [cytosol] => 14,15-EET [cytosol] + H2O [cytosol] + NADP+ [cytosol]
   Genes: CYP1B1

694. (No9)
   1.177e-05 prot_P11712 [extracellular] + pmet_HMR_0954 [cytosol] => 14,15-EET [cytosol] + H2O [cytosol] + NADP+ [cytosol]
   Genes: CYP2C9

695. (No10)
   2.1786e-05 prot_P10632 [extracellular] + pmet_HMR_0954 [cytosol] => 14,15-EET [cytosol] + H2O [cytosol] + NADP+ [cytosol]
   Genes: CYP2C8

696. (No11)
   2.1786e-05 prot_P04798 [extracellular] + pmet_HMR_0954 [cytosol] => 14,15-EET [cytosol] + H2O [cytosol] + NADP+ [cytosol]
   Genes: CYP1A1

697. (No12)
   2.1786e-05 prot_P05177 [extracellular] + pmet_HMR_0954 [cytosol] => 14,15-EET [cytosol] + H2O [cytosol] + NADP+ [cytosol]
   Genes: CYP1A2

698. (No13)
   2.1786e-05 prot_P13584 [extracellular] + pmet_HMR_0954 [cytosol] => 14,15-EET [cytosol] + H2O [cytosol] + NADP+ [cytosol]
   Genes: CYP4B1

699. (No14)
   2.1786e-05 prot_Q7Z449 [extracellular] + pmet_HMR_0954 [cytosol] => 14,15-EET [cytosol] + H2O [cytosol] + NADP+ [cytosol]
   Genes: CYP2U1

700. (No15)
   2.1786e-05 prot_P08684 [extracellular] + pmet_HMR_0954 [cytosol] => 14,15-EET [cytosol] + H2O [cytosol] + NADP+ [cytosol]
   Genes: CYP3A4

701. (No16)
   2.1786e-05 prot_P24462 [extracellular] + pmet_HMR_0954 [cytosol] => 14,15-EET [cytosol] + H2O [cytosol] + NADP+ [cytosol]
   Genes: CYP3A7

702. (No17)
   1.177e-05 prot_P33261 [extracellular] + pmet_HMR_0954 [cytosol] => 14,15-EET [cytosol] + H2O [cytosol] + NADP+ [cytosol]
   Genes: CYP2C19

703. (No18)
   2.1786e-05 prot_Q96SQ9 [extracellular] + pmet_HMR_0954 [cytosol] => 14,15-EET [cytosol] + H2O [cytosol] + NADP+ [cytosol]
   Genes: CYP2S1

704. (No19)
   0.0006065 prot_Q9HBI6 [extracellular] + pmet_HMR_0954 [cytosol] => 14,15-EET [cytosol] + H2O [cytosol] + NADP+ [cytosol]
   Genes: CYP4F11

705. (No20)
   2.1786e-05 prot_Q86W10 [extracellular] + pmet_HMR_0954 [cytosol] => 14,15-EET [cytosol] + H2O [cytosol] + NADP+ [cytosol]
   Genes: CYP4Z1

706. (No21)
   2.1786e-05 prot_Q9HCS2 [extracellular] + pmet_HMR_0954 [cytosol] => 14,15-EET [cytosol] + H2O [cytosol] + NADP+ [cytosol]
   Genes: CYP4F12

707. (No22)
   2.1786e-05 prot_Q8N118 [extracellular] + pmet_HMR_0954 [cytosol] => 14,15-EET [cytosol] + H2O [cytosol] + NADP+ [cytosol]
   Genes: CYP4X1

708. (No23)
   2.1786e-05 prot_P98187 [extracellular] + pmet_HMR_0954 [cytosol] => 14,15-EET [cytosol] + H2O [cytosol] + NADP+ [cytosol]
   Genes: CYP4F8

709. (No24)
   1.177e-05 prot_P20813 [extracellular] + pmet_HMR_0954 [cytosol] => 14,15-EET [cytosol] + H2O [cytosol] + NADP+ [cytosol]
   Genes: CYP2B6

710. (No25)
   2.1786e-05 prot_P24903 [extracellular] + pmet_HMR_0954 [cytosol] => 14,15-EET [cytosol] + H2O [cytosol] + NADP+ [cytosol]
   Genes: CYP2F1

711. (No26)
   2.1786e-05 prot_Q16696 [extracellular] + pmet_HMR_0954 [cytosol] => 14,15-EET [cytosol] + H2O [cytosol] + NADP+ [cytosol]
   Genes: CYP2A13

712. (No27)
   2.1786e-05 prot_P20853 [extracellular] + pmet_HMR_0954 [cytosol] => 14,15-EET [cytosol] + H2O [cytosol] + NADP+ [cytosol]
   Genes: CYP2A7

713. (No28)
   1.177e-05 prot_P11509 [extracellular] + pmet_HMR_0954 [cytosol] => 14,15-EET [cytosol] + H2O [cytosol] + NADP+ [cytosol]
   Genes: CYP2A6

714. (arm)
   arachidonate + FADH2 + O2 => pmet_HMR_0955  (cytosol)
   Genes: CYP3A43 or CYP2D6 or CYP3A5 or CYP2C18 or CYP2E1 or CYP2J2 or CYP19A1 or CYP1B1 or CYP2C9 or CYP2C8 or CYP1A1 or CYP1A2 or CYP4B1 or CYP2U1 or CYP3A4 or CYP3A7 or CYP2C19 or CYP2S1 or CYP4F11 or CYP4Z1 or CYP4F12 or CYP4X1 or CYP4F8 or CYP2B6 or CYP2F1 or CYP2A13 or CYP2A7 or CYP2A6 or ENSG00000272532 or ENSG00000275211 or ENSG00000280905 or CYP3A7-CYP3A51P or ENSG00000282966 or ENSG00000283284

715. (No1)
   2.2694e-06 prot_Q9HB55 [extracellular] + pmet_HMR_0955 [cytosol] => 14,15-EET [cytosol] + FAD [cytosol] + H2O [cytosol]
   Genes: CYP3A43

716. (No2)
   2.2694e-06 prot_P10635 [extracellular] + pmet_HMR_0955 [cytosol] => 14,15-EET [cytosol] + FAD [cytosol] + H2O [cytosol]
   Genes: CYP2D6

717. (No3)
   2.2694e-06 prot_P20815 [extracellular] + pmet_HMR_0955 [cytosol] => 14,15-EET [cytosol] + FAD [cytosol] + H2O [cytosol]
   Genes: CYP3A5

718. (No4)
   2.2694e-06 prot_P33260 [extracellular] + pmet_HMR_0955 [cytosol] => 14,15-EET [cytosol] + FAD [cytosol] + H2O [cytosol]
   Genes: CYP2C18

719. (No5)
   1.7147e-05 prot_P05181 [extracellular] + pmet_HMR_0955 [cytosol] => 14,15-EET [cytosol] + FAD [cytosol] + H2O [cytosol]
   Genes: CYP2E1

720. (No6)
   2.2694e-06 prot_P51589 [extracellular] + pmet_HMR_0955 [cytosol] => 14,15-EET [cytosol] + FAD [cytosol] + H2O [cytosol]
   Genes: CYP2J2

721. (No7)
   5.3163e-06 prot_P11511 [extracellular] + pmet_HMR_0955 [cytosol] => 14,15-EET [cytosol] + FAD [cytosol] + H2O [cytosol]
   Genes: CYP19A1

722. (No8)
   2.2694e-06 prot_Q16678 [extracellular] + pmet_HMR_0955 [cytosol] => 14,15-EET [cytosol] + FAD [cytosol] + H2O [cytosol]
   Genes: CYP1B1

723. (No9)
   1.7147e-05 prot_P11712 [extracellular] + pmet_HMR_0955 [cytosol] => 14,15-EET [cytosol] + FAD [cytosol] + H2O [cytosol]
   Genes: CYP2C9

724. (No10)
   2.2694e-06 prot_P10632 [extracellular] + pmet_HMR_0955 [cytosol] => 14,15-EET [cytosol] + FAD [cytosol] + H2O [cytosol]
   Genes: CYP2C8

725. (No11)
   2.2694e-06 prot_P04798 [extracellular] + pmet_HMR_0955 [cytosol] => 14,15-EET [cytosol] + FAD [cytosol] + H2O [cytosol]
   Genes: CYP1A1

726. (No12)
   2.2694e-06 prot_P05177 [extracellular] + pmet_HMR_0955 [cytosol] => 14,15-EET [cytosol] + FAD [cytosol] + H2O [cytosol]
   Genes: CYP1A2

727. (No13)
   2.2694e-06 prot_P13584 [extracellular] + pmet_HMR_0955 [cytosol] => 14,15-EET [cytosol] + FAD [cytosol] + H2O [cytosol]
   Genes: CYP4B1

728. (No14)
   2.2694e-06 prot_Q7Z449 [extracellular] + pmet_HMR_0955 [cytosol] => 14,15-EET [cytosol] + FAD [cytosol] + H2O [cytosol]
   Genes: CYP2U1

729. (No15)
   0.0022222 prot_P08684 [extracellular] + pmet_HMR_0955 [cytosol] => 14,15-EET [cytosol] + FAD [cytosol] + H2O [cytosol]
   Genes: CYP3A4

730. (No16)
   2.2694e-06 prot_P24462 [extracellular] + pmet_HMR_0955 [cytosol] => 14,15-EET [cytosol] + FAD [cytosol] + H2O [cytosol]
   Genes: CYP3A7

731. (No17)
   1.7147e-05 prot_P33261 [extracellular] + pmet_HMR_0955 [cytosol] => 14,15-EET [cytosol] + FAD [cytosol] + H2O [cytosol]
   Genes: CYP2C19

732. (No18)
   2.2694e-06 prot_Q96SQ9 [extracellular] + pmet_HMR_0955 [cytosol] => 14,15-EET [cytosol] + FAD [cytosol] + H2O [cytosol]
   Genes: CYP2S1

733. (No19)
   0.0006065 prot_Q9HBI6 [extracellular] + pmet_HMR_0955 [cytosol] => 14,15-EET [cytosol] + FAD [cytosol] + H2O [cytosol]
   Genes: CYP4F11

734. (No20)
   2.2694e-06 prot_Q86W10 [extracellular] + pmet_HMR_0955 [cytosol] => 14,15-EET [cytosol] + FAD [cytosol] + H2O [cytosol]
   Genes: CYP4Z1

735. (No21)
   2.2694e-06 prot_Q9HCS2 [extracellular] + pmet_HMR_0955 [cytosol] => 14,15-EET [cytosol] + FAD [cytosol] + H2O [cytosol]
   Genes: CYP4F12

736. (No22)
   2.2694e-06 prot_Q8N118 [extracellular] + pmet_HMR_0955 [cytosol] => 14,15-EET [cytosol] + FAD [cytosol] + H2O [cytosol]
   Genes: CYP4X1

737. (No23)
   2.2694e-06 prot_P98187 [extracellular] + pmet_HMR_0955 [cytosol] => 14,15-EET [cytosol] + FAD [cytosol] + H2O [cytosol]
   Genes: CYP4F8

738. (No24)
   1.7147e-05 prot_P20813 [extracellular] + pmet_HMR_0955 [cytosol] => 14,15-EET [cytosol] + FAD [cytosol] + H2O [cytosol]
   Genes: CYP2B6

739. (No25)
   2.2694e-06 prot_P24903 [extracellular] + pmet_HMR_0955 [cytosol] => 14,15-EET [cytosol] + FAD [cytosol] + H2O [cytosol]
   Genes: CYP2F1

740. (No26)
   2.2694e-06 prot_Q16696 [extracellular] + pmet_HMR_0955 [cytosol] => 14,15-EET [cytosol] + FAD [cytosol] + H2O [cytosol]
   Genes: CYP2A13

741. (No27)
   2.2694e-06 prot_P20853 [extracellular] + pmet_HMR_0955 [cytosol] => 14,15-EET [cytosol] + FAD [cytosol] + H2O [cytosol]
   Genes: CYP2A7

742. (No28)
   1.7147e-05 prot_P11509 [extracellular] + pmet_HMR_0955 [cytosol] => 14,15-EET [cytosol] + FAD [cytosol] + H2O [cytosol]
   Genes: CYP2A6

743. (arm)
   arachidonate + FADH2 + O2 => pmet_HMR_0956  (endoplasmic reticulum)
   Genes: CYP3A43 or CYP2D6 or CYP3A5 or CYP2C18 or CYP2E1 or CYP2J2 or CYP19A1 or CYP1B1 or CYP2C9 or CYP2C8 or CYP1A1 or CYP1A2 or CYP4B1 or CYP2U1 or CYP3A4 or CYP3A7 or CYP2C19 or CYP2S1 or CYP4F11 or CYP4Z1 or CYP4F12 or CYP4X1 or CYP4F8 or CYP2B6 or CYP2F1 or CYP2A13 or CYP2A7 or CYP2A6 or ENSG00000272532 or ENSG00000275211 or ENSG00000280905 or CYP3A7-CYP3A51P or ENSG00000282966 or ENSG00000283284

Subsystem: Arachidonic acid metabolism